ecModel (SysBioChalmers/EnzymeConstrained_humanModels): N-glycan metabolism
Organism: Homo sapiens
173 reactions and 64 genes.

reaction | equation | compartment | EC | gene rule | PMID
(No1) | CTP [cytosol] + dolichol [cytosol] + 0.0044803 prot_Q9UPQ8 [extracellular] → CDP [cytosol] + dolichyl-phosphate [cytosol] | several | - | DOLK | -
(No1) | dolichyl-phosphate [cytosol] + UDP-N-acetylglucosamine [cytosol] + 0.00017921 prot_Q9H3H5 [extracellular] → N-acetyl-D-glucosaminyldiphosphodolichol [cytosol] + UMP [cytosol] | several | - | DPAGT1 | -
(arm) | N-acetyl-D-glucosaminyldiphosphodolichol + UDP-N-acetylglucosamine → pmet_HMR_7265 | cytosol | - | ALG13 or ALG14 | -
(No1) | pmet_HMR_7265 [cytosol] + 8.25e-06 prot_Q9NP73 [extracellular] → N,N-chitobiosyldiphosphodolichol [cytosol] + UDP [cytosol] | several | - | ALG13 | -
(No1) | GDP-mannose [cytosol] + N,N-chitobiosyldiphosphodolichol [cytosol] + 95.7854 prot_Q9BT22 [extracellular] → beta-D-mannosyldiacetylchitobiosyldiphosphodolichol [cytosol] + GDP [cytosol] | several | - | ALG1 | -
(No1) | beta-D-mannosyldiacetylchitobiosyldiphosphodolichol [cytosol] + GDP-mannose [cytosol] + 95.7854 prot_Q9H553 [extracellular] → alpha-D-mannosyl-beta-D-mannosyl-diacetylchitobiosyldiphosphodolichol [cytosol] + GDP [cytosol] | several | - | ALG2 | -
(No1) | alpha-D-mannosyl-beta-D-mannosyl-diacetylchitobiosyldiphosphodolichol [cytosol] + GDP-mannose [cytosol] + 95.7854 prot_Q9H553 [extracellular] → G00005 [cytosol] + GDP [cytosol] | several | - | ALG2 | -
(No1) | G00005 [cytosol] + GDP-mannose [cytosol] + 95.7854 prot_Q2TAA5 [extracellular] → G10526 [cytosol] + GDP [cytosol] | several | - | ALG11 | -
(No1) | G10526 [cytosol] + GDP-mannose [cytosol] + 95.7854 prot_Q2TAA5 [extracellular] → G00006 [cytosol] + GDP [cytosol] | several | - | ALG11 | -
(No2) | pmet_HMR_7265 [cytosol] + 8.25e-06 prot_Q96F25 [extracellular] → N,N-chitobiosyldiphosphodolichol [cytosol] + UDP [cytosol] | several | - | ALG14 | -
(arm) | dolichyl-phosphate + GDP-mannose → pmet_HMR_7271 | cytosol | - | DPM1 or DPM2 or DPM3 | -
(No1) | pmet_HMR_7271 [cytosol] + 95.7854 prot_O60762 [extracellular] → dolichyl-phosphate-D-mannose [cytosol] + GDP [cytosol] | several | - | DPM1 | -
(No2) | pmet_HMR_7271 [cytosol] + 95.7854 prot_O94777 [extracellular] → dolichyl-phosphate-D-mannose [cytosol] + GDP [cytosol] | several | - | DPM2 | -
(No3) | pmet_HMR_7271 [cytosol] + 95.7854 prot_Q9P2X0 [extracellular] → dolichyl-phosphate-D-mannose [cytosol] + GDP [cytosol] | several | - | DPM3 | -
(No1) | dolichyl-phosphate-D-mannose [endoplasmic reticulum] + G00006 [endoplasmic reticulum] + 5.0875e-08 prot_Q92685 [extracellular] → dolichyl-phosphate [endoplasmic reticulum] + G10595 [endoplasmic reticulum] | several | - | ALG3 | -
(No1) | dolichyl-phosphate [endoplasmic reticulum] + H2O [endoplasmic reticulum] + 5.0875e-08 prot_Q5BKT4 [extracellular] → dolichol [endoplasmic reticulum] + Pi [endoplasmic reticulum] | several | - | ALG10 | -
(No1) | dolichyl-phosphate [endoplasmic reticulum] + UDP-glucose [endoplasmic reticulum] + 3.858e-06 prot_Q9Y673 [extracellular] → dolichyl-D-glucosyl-phosphate [endoplasmic reticulum] + UDP [endoplasmic reticulum] | several | - | ALG5 | -
(No1) | dolichyl-D-glucosyl-phosphate [endoplasmic reticulum] + G00007 [endoplasmic reticulum] + 5.0875e-08 prot_Q9Y672 [extracellular] → dolichyl-phosphate [endoplasmic reticulum] + G10598 [endoplasmic reticulum] | several | - | ALG6 | -
(No1) | dolichyl-D-glucosyl-phosphate [endoplasmic reticulum] + G10598 [endoplasmic reticulum] + 5.0875e-08 prot_Q9BVK2 [extracellular] → dolichyl-phosphate [endoplasmic reticulum] + G10599 [endoplasmic reticulum] | several | - | ALG8 | -
(arm) | dolichyl-D-glucosyl-phosphate + G10599 → pmet_HMR_7281 | endoplasmic reticulum | - | ALG10 or ALG10B | -
(No1) | 5.0875e-08 prot_Q5BKT4 [extracellular] + pmet_HMR_7281 [endoplasmic reticulum] → (Glc)3 (GlcNAc)2 (Man)9 (PP-Dol)1 [endoplasmic reticulum] + dolichyl-phosphate [endoplasmic reticulum] | several | - | ALG10 | -
(arm) | (Glc)3 (GlcNAc)2 (Man)9 (PP-Dol)1 + L-asparagine → pmet_HMR_7285 | endoplasmic reticulum | - | TUSC3 or RPN2 or DAD1 or STT3A or STT3B or RPN1 or DDOST | -
(No1) | pmet_HMR_7285 [endoplasmic reticulum] + 0.024172 prot_Q13454 [extracellular] → (alpha-D-Glucosyl)3-(alpha-D-mannosyl)8-beta-D-mannosyl-diacetylchitobiosyl-L-asparagine (protein) [endoplasmic reticulum] + dolichyl-diphosphate [endoplasmic reticulum] | several | - | TUSC3 | -
(No1) | (alpha-D-Glucosyl)3-(alpha-D-mannosyl)8-beta-D-mannosyl-diacetylchitobiosyl-L-asparagine (protein) [endoplasmic reticulum] + H2O [endoplasmic reticulum] + 1.9157e-07 prot_Q13724 [extracellular] → (alpha-D-Glucosyl)2-(alpha-D-mannosyl)8-beta-D-mannosyl-diacetylchitobiosyl-L-asparagine (protein) [endoplasmic reticulum] + glucose [endoplasmic reticulum] | several | - | MOGS | -
(No1) | (alpha-D-Glucosyl)2-(alpha-D-mannosyl)8-beta-D-mannosyl-diacetylchitobiosyl-L-asparagine (protein) [endoplasmic reticulum] + H2O [endoplasmic reticulum] + 5.0148e-05 prot_Q14697 [extracellular] → (alpha-D-Glucosyl)-(alpha-D-mannosyl)8-beta-D-mannosyl-diacetylchitobiosyl-L-asparagine (protein) [endoplasmic reticulum] + glucose [endoplasmic reticulum] | several | - | GANAB | -
HMR_7288 | (alpha-D-Glucosyl)-(alpha-D-mannosyl)8-beta-D-mannosyl-diacetylchitobiosyl-L-asparagine (protein) + H2O → glucosyl-(alpha-D-mannosyl)7-beta-D-mannosyl-diacetylchitobiosyl-L-asparagine, isoform C (protein) + mannose | endoplasmic reticulum | - | - | -
(arm) | glucosyl-(alpha-D-mannosyl)7-beta-D-mannosyl-diacetylchitobiosyl-L-asparagine, isoform C (protein) + H2O → pmet_HMR_7291 | endoplasmic reticulum | - | MAN1A1 or MAN1B1 or MAN1A2 | -
(No1) | 7.5075e-05 prot_P33908 [extracellular] + pmet_HMR_7291 [endoplasmic reticulum] → glucosyl-(alpha-D-mannosyl)6-beta-D-mannosyl-diacetylchitobiosyl-L-asparagine (protein) [endoplasmic reticulum] + mannose [endoplasmic reticulum] | several | - | MAN1A1 | -
(No2) | 7.5075e-05 prot_Q9UKM7 [extracellular] + pmet_HMR_7291 [endoplasmic reticulum] → glucosyl-(alpha-D-mannosyl)6-beta-D-mannosyl-diacetylchitobiosyl-L-asparagine (protein) [endoplasmic reticulum] + mannose [endoplasmic reticulum] | several | - | MAN1B1 | -
(No3) | 7.5075e-05 prot_O60476 [extracellular] + pmet_HMR_7291 [endoplasmic reticulum] → glucosyl-(alpha-D-mannosyl)6-beta-D-mannosyl-diacetylchitobiosyl-L-asparagine (protein) [endoplasmic reticulum] + mannose [endoplasmic reticulum] | several | - | MAN1A2 | -
HMR_7290 | (alpha-D-Glucosyl)-(alpha-D-mannosyl)8-beta-D-mannosyl-diacetylchitobiosyl-L-asparagine (protein) + H2O → (alpha-D-mannosyl)8-beta-D-mannosyl-diacetylchitobiosyl-L-asparagine (protein) + glucose | endoplasmic reticulum | - | - | -
(arm) | (alpha-D-mannosyl)8-beta-D-mannosyl-diacetylchitobiosyl-L-asparagine (protein) + H2O → pmet_HMR_7293 | endoplasmic reticulum | - | MAN1A1 or MAN1B1 or MAN1A2 | -
(No1) | 7.5075e-05 prot_P33908 [extracellular] + pmet_HMR_7293 [endoplasmic reticulum] → (alpha-D-mannosyl)7-beta-D-mannosyl-diacetylchitobiosyl-L-asparagine, isoform B (protein) [endoplasmic reticulum] + mannose [endoplasmic reticulum] | several | - | MAN1A1 | -
(No2) | 7.5075e-05 prot_Q9UKM7 [extracellular] + pmet_HMR_7293 [endoplasmic reticulum] → (alpha-D-mannosyl)7-beta-D-mannosyl-diacetylchitobiosyl-L-asparagine, isoform B (protein) [endoplasmic reticulum] + mannose [endoplasmic reticulum] | several | - | MAN1B1 | -
(No3) | 7.5075e-05 prot_O60476 [extracellular] + pmet_HMR_7293 [endoplasmic reticulum] → (alpha-D-mannosyl)7-beta-D-mannosyl-diacetylchitobiosyl-L-asparagine, isoform B (protein) [endoplasmic reticulum] + mannose [endoplasmic reticulum] | several | - | MAN1A2 | -
(arm) | (alpha-D-Glucosyl)-(alpha-D-mannosyl)8-beta-D-mannosyl-diacetylchitobiosyl-L-asparagine (protein) + H2O → pmet_HMR_7289 | endoplasmic reticulum | - | MAN1A1 or MAN1B1 or MAN1A2 | -
(No1) | pmet_HMR_7289 [endoplasmic reticulum] + 7.5075e-05 prot_P33908 [extracellular] → glucosyl-(alpha-D-mannosyl)7-beta-D-mannosyl-diacetylchitobiosyl-L-asparagine, isoform B (protein) [endoplasmic reticulum] + mannose [endoplasmic reticulum] | several | - | MAN1A1 | -
(No2) | pmet_HMR_7289 [endoplasmic reticulum] + 7.5075e-05 prot_Q9UKM7 [extracellular] → glucosyl-(alpha-D-mannosyl)7-beta-D-mannosyl-diacetylchitobiosyl-L-asparagine, isoform B (protein) [endoplasmic reticulum] + mannose [endoplasmic reticulum] | several | - | MAN1B1 | -
(No3) | pmet_HMR_7289 [endoplasmic reticulum] + 7.5075e-05 prot_O60476 [extracellular] → glucosyl-(alpha-D-mannosyl)7-beta-D-mannosyl-diacetylchitobiosyl-L-asparagine, isoform B (protein) [endoplasmic reticulum] + mannose [endoplasmic reticulum] | several | - | MAN1A2 | -
(No1) | dolichyl-diphosphate [endoplasmic reticulum] + H2O [endoplasmic reticulum] + 1.1574e-06 prot_Q86YN1 [extracellular] → dolichyl-phosphate [endoplasmic reticulum] + Pi [endoplasmic reticulum] | several | - | DOLPP1 | -
(No2) | pmet_HMR_7285 [endoplasmic reticulum] + 0.024172 prot_P04844 [extracellular] → (alpha-D-Glucosyl)3-(alpha-D-mannosyl)8-beta-D-mannosyl-diacetylchitobiosyl-L-asparagine (protein) [endoplasmic reticulum] + dolichyl-diphosphate [endoplasmic reticulum] | several | - | RPN2 | -
(No3) | pmet_HMR_7285 [endoplasmic reticulum] + 0.024172 prot_P61803 [extracellular] → (alpha-D-Glucosyl)3-(alpha-D-mannosyl)8-beta-D-mannosyl-diacetylchitobiosyl-L-asparagine (protein) [endoplasmic reticulum] + dolichyl-diphosphate [endoplasmic reticulum] | several | - | DAD1 | -
(No4) | pmet_HMR_7285 [endoplasmic reticulum] + 0.024172 prot_P46977 [extracellular] → (alpha-D-Glucosyl)3-(alpha-D-mannosyl)8-beta-D-mannosyl-diacetylchitobiosyl-L-asparagine (protein) [endoplasmic reticulum] + dolichyl-diphosphate [endoplasmic reticulum] | several | - | STT3A | -
(No5) | pmet_HMR_7285 [endoplasmic reticulum] + 0.024172 prot_Q8TCJ2 [extracellular] → (alpha-D-Glucosyl)3-(alpha-D-mannosyl)8-beta-D-mannosyl-diacetylchitobiosyl-L-asparagine (protein) [endoplasmic reticulum] + dolichyl-diphosphate [endoplasmic reticulum] | several | - | STT3B | -
(No6) | pmet_HMR_7285 [endoplasmic reticulum] + 0.024172 prot_P04843 [extracellular] → (alpha-D-Glucosyl)3-(alpha-D-mannosyl)8-beta-D-mannosyl-diacetylchitobiosyl-L-asparagine (protein) [endoplasmic reticulum] + dolichyl-diphosphate [endoplasmic reticulum] | several | - | RPN1 | -
(No7) | pmet_HMR_7285 [endoplasmic reticulum] + 0.024172 prot_P39656 [extracellular] → (alpha-D-Glucosyl)3-(alpha-D-mannosyl)8-beta-D-mannosyl-diacetylchitobiosyl-L-asparagine (protein) [endoplasmic reticulum] + dolichyl-diphosphate [endoplasmic reticulum] | several | - | DDOST | -
(No2) | pmet_HMR_7281 [endoplasmic reticulum] + 5.0875e-08 prot_Q5I7T1 [extracellular] → (Glc)3 (GlcNAc)2 (Man)9 (PP-Dol)1 [endoplasmic reticulum] + dolichyl-phosphate [endoplasmic reticulum] | several | - | ALG10B | -
(No1) | dolichyl-phosphate-D-mannose [endoplasmic reticulum] + G10595 [endoplasmic reticulum] + 5.0875e-08 prot_Q9H6U8 [extracellular] → dolichyl-phosphate [endoplasmic reticulum] + G10596 [endoplasmic reticulum] | several | - | ALG9 | -
(No1) | dolichyl-phosphate-D-mannose [endoplasmic reticulum] + G10596 [endoplasmic reticulum] + 5.0875e-08 prot_Q9BV10 [extracellular] → dolichyl-phosphate [endoplasmic reticulum] + G10597 [endoplasmic reticulum] | several | - | ALG12 | -
(No1) | dolichyl-phosphate-D-mannose [endoplasmic reticulum] + G10597 [endoplasmic reticulum] + 5.0875e-08 prot_Q9H6U8 [extracellular] → dolichyl-phosphate [endoplasmic reticulum] + G00007 [endoplasmic reticulum] | several | - | ALG9 | -
(arm) | (alpha-D-mannosyl)8-beta-D-mannosyl-diacetylchitobiosyl-L-asparagine (protein) + H2O → pmet_HMR_7308 | Golgi apparatus | - | MAN1A1 or MAN1B1 or MAN1A2 | -
(No1) | 7.5075e-05 prot_P33908 [extracellular] + pmet_HMR_7308 [Golgi apparatus] → (alpha-D-mannosyl)7-beta-D-mannosyl-diacetylchitobiosyl-L-asparagine, isoform A (protein) [Golgi apparatus] + mannose [Golgi apparatus] | several | - | MAN1A1 | -
(arm) | (alpha-D-mannosyl)7-beta-D-mannosyl-diacetylchitobiosyl-L-asparagine, isoform A (protein) + H2O → pmet_HMR_7310 | Golgi apparatus | - | MAN1A1 or MAN1B1 or MAN1A2 | -
(No1) | 7.5075e-05 prot_P33908 [extracellular] + pmet_HMR_7310 [Golgi apparatus] → (alpha-D-mannosyl)6-beta-D-mannosyl-diacetylchitobiosyl-L-asparagine (protein) (A) [Golgi apparatus] + mannose [Golgi apparatus] | several | - | MAN1A1 | -
(arm) | (alpha-D-mannosyl)6-beta-D-mannosyl-diacetylchitobiosyl-L-asparagine (protein) (A) + H2O → pmet_HMR_7315 | Golgi apparatus | - | MAN1A1 or MAN1B1 or MAN1A2 | -
(No1) | 7.5075e-05 prot_P33908 [extracellular] + pmet_HMR_7315 [Golgi apparatus] → (alpha-D-mannosyl)5-beta-D-mannosyl-diacetylchitobiosyl-L-asparagine (protein) (C) [Golgi apparatus] + mannose [Golgi apparatus] | several | - | MAN1A1 | -
(arm) | (alpha-D-mannosyl)5-beta-D-mannosyl-diacetylchitobiosyl-L-asparagine (protein) (C) + H2O → pmet_HMR_7320 | Golgi apparatus | - | MAN1A1 or MAN1B1 or MAN1A2 | -
(No1) | 7.5075e-05 prot_P33908 [extracellular] + pmet_HMR_7320 [Golgi apparatus] → (alpha-D-mannosyl)4-beta-D-mannosyl-diacetylchitobiosyl-L-asparagine (protein) [Golgi apparatus] + mannose [Golgi apparatus] | several | - | MAN1A1 | -
(No1) | (alpha-D-mannosyl)4-beta-D-mannosyl-diacetylchitobiosyl-L-asparagine (protein) [Golgi apparatus] + UDP-N-acetylglucosamine [Golgi apparatus] + 0.00044516 prot_P26572 [extracellular] → nm4masn [Golgi apparatus] + UDP [Golgi apparatus] | several | - | MGAT1 | -
(arm) | 2 H2O + nm4masn → pmet_HMR_7324 | Golgi apparatus | - | MAN2A1 or MAN2A2 | -
(No1) | pmet_HMR_7324 [Golgi apparatus] + 5.9481e-05 prot_Q16706 [extracellular] → 2 mannose [Golgi apparatus] + nm2masn [Golgi apparatus] | several | - | MAN2A1 | -
(No1) | nm2masn [Golgi apparatus] + UDP-N-acetylglucosamine [Golgi apparatus] + 1.4881e-05 prot_Q10469 [extracellular] → n2m2masn [Golgi apparatus] + UDP [Golgi apparatus] | several | - | MGAT2 | -
(arm) | n2m2masn + UDP-N-acetylglucosamine → pmet_HMR_7327 | Golgi apparatus | - | MGAT4A or MGAT4B | -
(No1) | pmet_HMR_7327 [Golgi apparatus] + 0.00016395 prot_Q9UM21 [extracellular] → G00020 [Golgi apparatus] + UDP [Golgi apparatus] | several | - | MGAT4A | -
(No1) | G00020 [Golgi apparatus] + UDP-N-acetylglucosamine [Golgi apparatus] + 1.3774e-06 prot_Q09328 [extracellular] → G00021 [Golgi apparatus] + UDP [Golgi apparatus] | several | - | MGAT5 | -
(No2) | pmet_HMR_7327 [Golgi apparatus] + 0.00016395 prot_Q9UQ53 [extracellular] → G00020 [Golgi apparatus] + UDP [Golgi apparatus] | several | - | MGAT4B | -
(No1) | GDP-L-fucose [Golgi apparatus] + n2m2masn [Golgi apparatus] + 0.00061728 prot_Q9BYC5 [extracellular] → fn2m2masn [Golgi apparatus] + GDP [Golgi apparatus] | several | - | FUT8 | -
(arm) | fn2m2masn + 2 UDP-galactose → pmet_HMR_7333 | Golgi apparatus | - | B4GALT1 or B4GALT2 or B4GALT5 or B4GALT3 | -
(No1) | 1.0923e-07 prot_P15291 [extracellular] + pmet_HMR_7333 [Golgi apparatus] → l2fn2m2masn [Golgi apparatus] + 2 UDP [Golgi apparatus] | several | - | B4GALT1 | -
(No1) | 2 CMP-N-acetylneuraminate [Golgi apparatus] + l2fn2m2masn [Golgi apparatus] + 0.00094162 prot_P15907 [extracellular] → 2 CMP [Golgi apparatus] + PA6 [Golgi apparatus] | several | - | ST6GAL1 | -
(No2) | 1.0923e-07 prot_O60909 [extracellular] + pmet_HMR_7333 [Golgi apparatus] → l2fn2m2masn [Golgi apparatus] + 2 UDP [Golgi apparatus] | several | - | B4GALT2 | -
(No3) | 1.0923e-07 prot_O43286 [extracellular] + pmet_HMR_7333 [Golgi apparatus] → l2fn2m2masn [Golgi apparatus] + 2 UDP [Golgi apparatus] | several | - | B4GALT5 | -
(No4) | pmet_HMR_7333 [Golgi apparatus] + 1.0923e-07 prot_O60512 [extracellular] → l2fn2m2masn [Golgi apparatus] + 2 UDP [Golgi apparatus] | several | - | B4GALT3 | -
(arm) | n2m2masn + UDP-N-acetylglucosamine → pmet_HMR_8693 | Golgi apparatus | - | MGAT4A or MGAT4B | -
(No1) | 0.00016395 prot_Q9UM21 [extracellular] + pmet_HMR_8693 [Golgi apparatus] → n3m2masn [Golgi apparatus] + UDP [Golgi apparatus] | several | - | MGAT4A | -
(No1) | n3m2masn [Golgi apparatus] + UDP-N-acetylglucosamine [Golgi apparatus] + 1.3774e-06 prot_Q09328 [extracellular] → n4m2masn [Golgi apparatus] + UDP [Golgi apparatus] | several | - | MGAT5 | -
(No2) | 0.00016395 prot_Q9UQ53 [extracellular] + pmet_HMR_8693 [Golgi apparatus] → n3m2masn [Golgi apparatus] + UDP [Golgi apparatus] | several | - | MGAT4B | -
(No2) | pmet_HMR_7324 [Golgi apparatus] + 5.9481e-05 prot_P49641 [extracellular] → 2 mannose [Golgi apparatus] + nm2masn [Golgi apparatus] | several | - | MAN2A2 | -
(No2) | 7.5075e-05 prot_Q9UKM7 [extracellular] + pmet_HMR_7320 [Golgi apparatus] → (alpha-D-mannosyl)4-beta-D-mannosyl-diacetylchitobiosyl-L-asparagine (protein) [Golgi apparatus] + mannose [Golgi apparatus] | several | - | MAN1B1 | -
(No3) | 7.5075e-05 prot_O60476 [extracellular] + pmet_HMR_7320 [Golgi apparatus] → (alpha-D-mannosyl)4-beta-D-mannosyl-diacetylchitobiosyl-L-asparagine (protein) [Golgi apparatus] + mannose [Golgi apparatus] | several | - | MAN1A2 | -
(No2) | 7.5075e-05 prot_Q9UKM7 [extracellular] + pmet_HMR_7315 [Golgi apparatus] → (alpha-D-mannosyl)5-beta-D-mannosyl-diacetylchitobiosyl-L-asparagine (protein) (C) [Golgi apparatus] + mannose [Golgi apparatus] | several | - | MAN1B1 | -
(No3) | 7.5075e-05 prot_O60476 [extracellular] + pmet_HMR_7315 [Golgi apparatus] → (alpha-D-mannosyl)5-beta-D-mannosyl-diacetylchitobiosyl-L-asparagine (protein) (C) [Golgi apparatus] + mannose [Golgi apparatus] | several | - | MAN1A2 | -
(No2) | 7.5075e-05 prot_Q9UKM7 [extracellular] + pmet_HMR_7310 [Golgi apparatus] → (alpha-D-mannosyl)6-beta-D-mannosyl-diacetylchitobiosyl-L-asparagine (protein) (A) [Golgi apparatus] + mannose [Golgi apparatus] | several | - | MAN1B1 | -
(No3) | 7.5075e-05 prot_O60476 [extracellular] + pmet_HMR_7310 [Golgi apparatus] → (alpha-D-mannosyl)6-beta-D-mannosyl-diacetylchitobiosyl-L-asparagine (protein) (A) [Golgi apparatus] + mannose [Golgi apparatus] | several | - | MAN1A2 | -
(arm) | (alpha-D-mannosyl)7-beta-D-mannosyl-diacetylchitobiosyl-L-asparagine, isoform A (protein) + H2O → pmet_HMR_7313 | Golgi apparatus | - | MAN1A1 or MAN1B1 or MAN1A2 | -
(No1) | 7.5075e-05 prot_P33908 [extracellular] + pmet_HMR_7313 [Golgi apparatus] → (alpha-D-mannosyl)6-beta-D-mannosyl-diacetylchitobiosyl-L-asparagine (protein) (C) [Golgi apparatus] + mannose [Golgi apparatus] | several | - | MAN1A1 | -
(arm) | (alpha-D-mannosyl)6-beta-D-mannosyl-diacetylchitobiosyl-L-asparagine (protein) (C) + H2O → pmet_HMR_7319 | Golgi apparatus | - | MAN1A1 or MAN1B1 or MAN1A2 | -
(No1) | 7.5075e-05 prot_P33908 [extracellular] + pmet_HMR_7319 [Golgi apparatus] → (alpha-D-mannosyl)5-beta-D-mannosyl-diacetylchitobiosyl-L-asparagine (protein) (C) [Golgi apparatus] + mannose [Golgi apparatus] | several | - | MAN1A1 | -
(No2) | 7.5075e-05 prot_Q9UKM7 [extracellular] + pmet_HMR_7319 [Golgi apparatus] → (alpha-D-mannosyl)5-beta-D-mannosyl-diacetylchitobiosyl-L-asparagine (protein) (C) [Golgi apparatus] + mannose [Golgi apparatus] | several | - | MAN1B1 | -
(No3) | 7.5075e-05 prot_O60476 [extracellular] + pmet_HMR_7319 [Golgi apparatus] → (alpha-D-mannosyl)5-beta-D-mannosyl-diacetylchitobiosyl-L-asparagine (protein) (C) [Golgi apparatus] + mannose [Golgi apparatus] | several | - | MAN1A2 | -
(No2) | 7.5075e-05 prot_Q9UKM7 [extracellular] + pmet_HMR_7313 [Golgi apparatus] → (alpha-D-mannosyl)6-beta-D-mannosyl-diacetylchitobiosyl-L-asparagine (protein) (C) [Golgi apparatus] + mannose [Golgi apparatus] | several | - | MAN1B1 | -
(No3) | 7.5075e-05 prot_O60476 [extracellular] + pmet_HMR_7313 [Golgi apparatus] → (alpha-D-mannosyl)6-beta-D-mannosyl-diacetylchitobiosyl-L-asparagine (protein) (C) [Golgi apparatus] + mannose [Golgi apparatus] | several | - | MAN1A2 | -
(No2) | 7.5075e-05 prot_Q9UKM7 [extracellular] + pmet_HMR_7308 [Golgi apparatus] → (alpha-D-mannosyl)7-beta-D-mannosyl-diacetylchitobiosyl-L-asparagine, isoform A (protein) [Golgi apparatus] + mannose [Golgi apparatus] | several | - | MAN1B1 | -
(No3) | 7.5075e-05 prot_O60476 [extracellular] + pmet_HMR_7308 [Golgi apparatus] → (alpha-D-mannosyl)7-beta-D-mannosyl-diacetylchitobiosyl-L-asparagine, isoform A (protein) [Golgi apparatus] + mannose [Golgi apparatus] | several | - | MAN1A2 | -
(arm) | (alpha-D-mannosyl)8-beta-D-mannosyl-diacetylchitobiosyl-L-asparagine (protein) + H2O → pmet_HMR_7309 | Golgi apparatus | - | MAN1A1 or MAN1B1 or MAN1A2 | -
(No1) | 7.5075e-05 prot_P33908 [extracellular] + pmet_HMR_7309 [Golgi apparatus] → (alpha-D-mannosyl)7-beta-D-mannosyl-diacetylchitobiosyl-L-asparagine, isoform C (protein) [Golgi apparatus] + mannose [Golgi apparatus] | several | - | MAN1A1 | -
(arm) | (alpha-D-mannosyl)7-beta-D-mannosyl-diacetylchitobiosyl-L-asparagine, isoform C (protein) + H2O → pmet_HMR_7314 | Golgi apparatus | - | MAN1A1 or MAN1B1 or MAN1A2 | -
(No1) | 7.5075e-05 prot_P33908 [extracellular] + pmet_HMR_7314 [Golgi apparatus] → (alpha-D-mannosyl)6-beta-D-mannosyl-diacetylchitobiosyl-L-asparagine (protein) (C) [Golgi apparatus] + mannose [Golgi apparatus] | several | - | MAN1A1 | -
(No2) | 7.5075e-05 prot_Q9UKM7 [extracellular] + pmet_HMR_7314 [Golgi apparatus] → (alpha-D-mannosyl)6-beta-D-mannosyl-diacetylchitobiosyl-L-asparagine (protein) (C) [Golgi apparatus] + mannose [Golgi apparatus] | several | - | MAN1B1 | -
(No3) | 7.5075e-05 prot_O60476 [extracellular] + pmet_HMR_7314 [Golgi apparatus] → (alpha-D-mannosyl)6-beta-D-mannosyl-diacetylchitobiosyl-L-asparagine (protein) (C) [Golgi apparatus] + mannose [Golgi apparatus] | several | - | MAN1A2 | -
(No2) | 7.5075e-05 prot_Q9UKM7 [extracellular] + pmet_HMR_7309 [Golgi apparatus] → (alpha-D-mannosyl)7-beta-D-mannosyl-diacetylchitobiosyl-L-asparagine, isoform C (protein) [Golgi apparatus] + mannose [Golgi apparatus] | several | - | MAN1B1 | -
(No3) | 7.5075e-05 prot_O60476 [extracellular] + pmet_HMR_7309 [Golgi apparatus] → (alpha-D-mannosyl)7-beta-D-mannosyl-diacetylchitobiosyl-L-asparagine, isoform C (protein) [Golgi apparatus] + mannose [Golgi apparatus] | several | - | MAN1A2 | -
(arm) | (alpha-D-mannosyl)7-beta-D-mannosyl-diacetylchitobiosyl-L-asparagine, isoform B (protein) + H2O → pmet_HMR_7311 | Golgi apparatus | - | MAN1A1 or MAN1B1 or MAN1A2 | -
(No1) | 7.5075e-05 prot_P33908 [extracellular] + pmet_HMR_7311 [Golgi apparatus] → (alpha-D-mannosyl)6-beta-D-mannosyl-diacetylchitobiosyl-L-asparagine (protein) (B1) [Golgi apparatus] + mannose [Golgi apparatus] | several | - | MAN1A1 | -
(arm) | (alpha-D-mannosyl)6-beta-D-mannosyl-diacetylchitobiosyl-L-asparagine (protein) (B1) + H2O → pmet_HMR_7316 | Golgi apparatus | - | MAN1A1 or MAN1B1 or MAN1A2 | -
(No1) | 7.5075e-05 prot_P33908 [extracellular] + pmet_HMR_7316 [Golgi apparatus] → (alpha-D-mannosyl)5-beta-D-mannosyl-diacetylchitobiosyl-L-asparagine (protein) (B1) [Golgi apparatus] + mannose [Golgi apparatus] | several | - | MAN1A1 | -
(arm) | (alpha-D-mannosyl)5-beta-D-mannosyl-diacetylchitobiosyl-L-asparagine (protein) (B1) + H2O → pmet_HMR_7321 | Golgi apparatus | - | MAN1A1 or MAN1B1 or MAN1A2 | -
(No1) | 7.5075e-05 prot_P33908 [extracellular] + pmet_HMR_7321 [Golgi apparatus] → (alpha-D-mannosyl)4-beta-D-mannosyl-diacetylchitobiosyl-L-asparagine (protein) [Golgi apparatus] + mannose [Golgi apparatus] | several | - | MAN1A1 | -
(No2) | 7.5075e-05 prot_Q9UKM7 [extracellular] + pmet_HMR_7321 [Golgi apparatus] → (alpha-D-mannosyl)4-beta-D-mannosyl-diacetylchitobiosyl-L-asparagine (protein) [Golgi apparatus] + mannose [Golgi apparatus] | several | - | MAN1B1 | -
(No3) | 7.5075e-05 prot_O60476 [extracellular] + pmet_HMR_7321 [Golgi apparatus] → (alpha-D-mannosyl)4-beta-D-mannosyl-diacetylchitobiosyl-L-asparagine (protein) [Golgi apparatus] + mannose [Golgi apparatus] | several | - | MAN1A2 | -
(No2) | 7.5075e-05 prot_Q9UKM7 [extracellular] + pmet_HMR_7316 [Golgi apparatus] → (alpha-D-mannosyl)5-beta-D-mannosyl-diacetylchitobiosyl-L-asparagine (protein) (B1) [Golgi apparatus] + mannose [Golgi apparatus] | several | - | MAN1B1 | -
(No3) | 7.5075e-05 prot_O60476 [extracellular] + pmet_HMR_7316 [Golgi apparatus] → (alpha-D-mannosyl)5-beta-D-mannosyl-diacetylchitobiosyl-L-asparagine (protein) (B1) [Golgi apparatus] + mannose [Golgi apparatus] | several | - | MAN1A2 | -
(No2) | 7.5075e-05 prot_Q9UKM7 [extracellular] + pmet_HMR_7311 [Golgi apparatus] → (alpha-D-mannosyl)6-beta-D-mannosyl-diacetylchitobiosyl-L-asparagine (protein) (B1) [Golgi apparatus] + mannose [Golgi apparatus] | several | - | MAN1B1 | -
(No3) | 7.5075e-05 prot_O60476 [extracellular] + pmet_HMR_7311 [Golgi apparatus] → (alpha-D-mannosyl)6-beta-D-mannosyl-diacetylchitobiosyl-L-asparagine (protein) (B1) [Golgi apparatus] + mannose [Golgi apparatus] | several | - | MAN1A2 | -
(arm) | (alpha-D-mannosyl)7-beta-D-mannosyl-diacetylchitobiosyl-L-asparagine, isoform B (protein) + H2O → pmet_HMR_7312 | Golgi apparatus | - | MAN1A1 or MAN1B1 or MAN1A2 | -
(No1) | 7.5075e-05 prot_P33908 [extracellular] + pmet_HMR_7312 [Golgi apparatus] → (alpha-D-mannosyl)6-beta-D-mannosyl-diacetylchitobiosyl-L-asparagine (protein) (B2) [Golgi apparatus] + mannose [Golgi apparatus] | several | - | MAN1A1 | -
(arm) | (alpha-D-mannosyl)6-beta-D-mannosyl-diacetylchitobiosyl-L-asparagine (protein) (B2) + H2O → pmet_HMR_7317 | Golgi apparatus | - | MAN1A1 or MAN1B1 or MAN1A2 | -
(No1) | 7.5075e-05 prot_P33908 [extracellular] + pmet_HMR_7317 [Golgi apparatus] → (alpha-D-mannosyl)5-beta-D-mannosyl-diacetylchitobiosyl-L-asparagine (protein) (B1) [Golgi apparatus] + mannose [Golgi apparatus] | several | - | MAN1A1 | -
(No2) | 7.5075e-05 prot_Q9UKM7 [extracellular] + pmet_HMR_7317 [Golgi apparatus] → (alpha-D-mannosyl)5-beta-D-mannosyl-diacetylchitobiosyl-L-asparagine (protein) (B1) [Golgi apparatus] + mannose [Golgi apparatus] | several | - | MAN1B1 | -
(No3) | 7.5075e-05 prot_O60476 [extracellular] + pmet_HMR_7317 [Golgi apparatus] → (alpha-D-mannosyl)5-beta-D-mannosyl-diacetylchitobiosyl-L-asparagine (protein) (B1) [Golgi apparatus] + mannose [Golgi apparatus] | several | - | MAN1A2 | -
(arm) | (alpha-D-mannosyl)6-beta-D-mannosyl-diacetylchitobiosyl-L-asparagine (protein) (B2) + H2O → pmet_HMR_7318 | Golgi apparatus | - | MAN1A1 or MAN1B1 or MAN1A2 | -
(No1) | 7.5075e-05 prot_P33908 [extracellular] + pmet_HMR_7318 [Golgi apparatus] → (alpha-D-mannosyl)5-beta-D-mannosyl-diacetylchitobiosyl-L-asparagine (protein) (B2) [Golgi apparatus] + mannose [Golgi apparatus] | several | - | MAN1A1 | -
(arm) | (alpha-D-mannosyl)5-beta-D-mannosyl-diacetylchitobiosyl-L-asparagine (protein) (B2) + H2O → pmet_HMR_7322 | Golgi apparatus | - | MAN1A1 or MAN1B1 or MAN1A2 | -
(No1) | 7.5075e-05 prot_P33908 [extracellular] + pmet_HMR_7322 [Golgi apparatus] → (alpha-D-mannosyl)4-beta-D-mannosyl-diacetylchitobiosyl-L-asparagine (protein) [Golgi apparatus] + mannose [Golgi apparatus] | several | - | MAN1A1 | -
(No2) | 7.5075e-05 prot_Q9UKM7 [extracellular] + pmet_HMR_7322 [Golgi apparatus] → (alpha-D-mannosyl)4-beta-D-mannosyl-diacetylchitobiosyl-L-asparagine (protein) [Golgi apparatus] + mannose [Golgi apparatus] | several | - | MAN1B1 | -
(No3) | 7.5075e-05 prot_O60476 [extracellular] + pmet_HMR_7322 [Golgi apparatus] → (alpha-D-mannosyl)4-beta-D-mannosyl-diacetylchitobiosyl-L-asparagine (protein) [Golgi apparatus] + mannose [Golgi apparatus] | several | - | MAN1A2 | -
(No2) | 7.5075e-05 prot_Q9UKM7 [extracellular] + pmet_HMR_7318 [Golgi apparatus] → (alpha-D-mannosyl)5-beta-D-mannosyl-diacetylchitobiosyl-L-asparagine (protein) (B2) [Golgi apparatus] + mannose [Golgi apparatus] | several | - | MAN1B1 | -
(No3) | 7.5075e-05 prot_O60476 [extracellular] + pmet_HMR_7318 [Golgi apparatus] → (alpha-D-mannosyl)5-beta-D-mannosyl-diacetylchitobiosyl-L-asparagine (protein) (B2) [Golgi apparatus] + mannose [Golgi apparatus] | several | - | MAN1A2 | -
(No2) | 7.5075e-05 prot_Q9UKM7 [extracellular] + pmet_HMR_7312 [Golgi apparatus] → (alpha-D-mannosyl)6-beta-D-mannosyl-diacetylchitobiosyl-L-asparagine (protein) (B2) [Golgi apparatus] + mannose [Golgi apparatus] | several | - | MAN1B1 | -
(No3) | 7.5075e-05 prot_O60476 [extracellular] + pmet_HMR_7312 [Golgi apparatus] → (alpha-D-mannosyl)6-beta-D-mannosyl-diacetylchitobiosyl-L-asparagine (protein) (B2) [Golgi apparatus] + mannose [Golgi apparatus] | several | - | MAN1A2 | -
(arm) | H2O + PA6 → pmet_HMR_7580 | extracellular | - | FUCA2 or FUCA1 | -
(No1) | pmet_HMR_7580 + 1.6244e-05 prot_Q9BTY2 → 6-deoxy-L-galactose + de-Fuc form of PA6 | extracellular | - | FUCA2 | -
(No2) | pmet_HMR_7580 + 1.6244e-05 prot_P04066 → 6-deoxy-L-galactose + de-Fuc form of PA6 | extracellular | - | FUCA1 | -
(arm) | H2O + PA6 → pmet_HMR_7582 | lysosome | - | FUCA2 or FUCA1 | -
(No1) | 1.6244e-05 prot_Q9BTY2 [extracellular] + pmet_HMR_7582 [lysosome] → 6-deoxy-L-galactose [lysosome] + de-Fuc form of PA6 [lysosome] | several | - | FUCA2 | -
(No1) | de-Fuc form of PA6 [lysosome] + H2O [lysosome] + 1.0684e-06 prot_P20933 [extracellular] → L-asparagine [lysosome] + de-Fuc form of PA6 (wo peptide linkage) [lysosome] | several | - | AGA | -
(No1) | de-Fuc form of PA6 (wo peptide linkage) [lysosome] + H2O [lysosome] + 0.00013175 prot_Q8NFI3 [extracellular] → de-Fuc, GlcNAc removed PA6 (wo peptide linkage) [lysosome] + N-acetylglucosamine [lysosome] | several | - | ENGASE | -
(arm) | de-Fuc, GlcNAc removed PA6 (wo peptide linkage) + 2 H2O → pmet_HMR_7576 | lysosome | - | CTSA or NEU3 or GLB1 or NEU4 or NEU1 | -
(No1) | pmet_HMR_7576 [lysosome] + 1.5632e-07 prot_P10619 [extracellular] → l2n2m2mn [lysosome] + 2 N-acetylneuraminate [lysosome] | several | - | CTSA | -
(arm) | 2 H2O + l2n2m2mn → pmet_HMR_7577 | lysosome | - | CTSA or GALNS or GLB1 or NEU1 | -
(No1) | 1.5632e-07 prot_P10619 [extracellular] + pmet_HMR_7577 [lysosome] → 2 galactose [lysosome] + n2m2mn [lysosome] | several | - | CTSA | -
(arm) | 2 H2O + n2m2mn → pmet_HMR_7578 | lysosome | - | HEXB or HEXD or HEXA | -
(No1) | 2.0032e-07 prot_P07686 [extracellular] + pmet_HMR_7578 [lysosome] → (alpha-D-mannosyl)2-beta-D-mannosyl-N-acetylglucosamine [lysosome] + 2 N-acetylglucosamine [lysosome] | several | - | HEXB | -
(arm) | (alpha-D-mannosyl)2-beta-D-mannosyl-N-acetylglucosamine + 2 H2O → pmet_HMR_7428 | lysosome | - | MAN2B2 or MAN2B1 or MAN2C1 | -
(No1) | pmet_HMR_7428 [lysosome] + 1.294e-05 prot_Q9Y2E5 [extracellular] → beta-1,4-mannose-N-acetylglucosamine [lysosome] + 2 mannose [lysosome] | several | - | MAN2B2 | -
(No1) | beta-1,4-mannose-N-acetylglucosamine [lysosome] + H2O [lysosome] + 5.9186e-06 prot_O00462 [extracellular] → mannose [lysosome] + N-acetylglucosamine [lysosome] | several | - | MANBA | -
(No2) | pmet_HMR_7428 [lysosome] + 1.294e-05 prot_O00754 [extracellular] → beta-1,4-mannose-N-acetylglucosamine [lysosome] + 2 mannose [lysosome] | several | - | MAN2B1 | -
(No3) | pmet_HMR_7428 [lysosome] + 1.294e-05 prot_Q9NTJ4 [extracellular] → beta-1,4-mannose-N-acetylglucosamine [lysosome] + 2 mannose [lysosome] | several | - | MAN2C1 | -
(No2) | 2.0032e-07 prot_Q8WVB3 [extracellular] + pmet_HMR_7578 [lysosome] → (alpha-D-mannosyl)2-beta-D-mannosyl-N-acetylglucosamine [lysosome] + 2 N-acetylglucosamine [lysosome] | several | - | HEXD | -
(No3) | 2.0032e-07 prot_P06865 [extracellular] + pmet_HMR_7578 [lysosome] → (alpha-D-mannosyl)2-beta-D-mannosyl-N-acetylglucosamine [lysosome] + 2 N-acetylglucosamine [lysosome] | several | - | HEXA | -
(No2) | pmet_HMR_7577 [lysosome] + 5.1824e-05 prot_P34059 [extracellular] → 2 galactose [lysosome] + n2m2mn [lysosome] | several | - | GALNS | -
(No3) | 1.9069e-06 prot_P16278 [extracellular] + pmet_HMR_7577 [lysosome] → 2 galactose [lysosome] + n2m2mn [lysosome] | several | - | GLB1 | -
(No4) | 1.2077e-05 prot_Q99519 [extracellular] + pmet_HMR_7577 [lysosome] → 2 galactose [lysosome] + n2m2mn [lysosome] | several | - | NEU1 | -
(No2) | pmet_HMR_7576 [lysosome] + 1.2077e-05 prot_Q9UQ49 [extracellular] → l2n2m2mn [lysosome] + 2 N-acetylneuraminate [lysosome] | several | - | NEU3 | -
(No3) | 1.9069e-06 prot_P16278 [extracellular] + pmet_HMR_7576 [lysosome] → l2n2m2mn [lysosome] + 2 N-acetylneuraminate [lysosome] | several | - | GLB1 | -
(No4) | pmet_HMR_7576 [lysosome] + 1.2077e-05 prot_Q8WWR8 [extracellular] → l2n2m2mn [lysosome] + 2 N-acetylneuraminate [lysosome] | several | - | NEU4 | -
(No5) | pmet_HMR_7576 [lysosome] + 1.2077e-05 prot_Q99519 [extracellular] → l2n2m2mn [lysosome] + 2 N-acetylneuraminate [lysosome] | several | - | NEU1 | -
(No2) | 1.6244e-05 prot_P04066 [extracellular] + pmet_HMR_7582 [lysosome] → 6-deoxy-L-galactose [lysosome] + de-Fuc form of PA6 [lysosome] | several | - | FUCA1 | -
(No1) | H2O [lysosome] + n2m2nmasn [lysosome] + 1.0684e-06 prot_P20933 [extracellular] → L-asparagine [lysosome] + n2m2nm [lysosome] | several | - | AGA | -
(No1) | H2O [lysosome] + n2m2nm [lysosome] + 0.00013175 prot_Q8NFI3 [extracellular] → n2m2nmn [lysosome] + N-acetylglucosamine [lysosome] | several | - | ENGASE | -
(arm) | 3 H2O + n2m2nmn → pmet_HMR_7587 | lysosome | - | HEXB or HEXD or HEXA | -
(No1) | 2.0032e-07 prot_P07686 [extracellular] + pmet_HMR_7587 [lysosome] → (alpha-D-mannosyl)2-beta-D-mannosyl-N-acetylglucosamine [lysosome] + 3 N-acetylglucosamine [lysosome] | several | - | HEXB | -
(No2) | 2.0032e-07 prot_Q8WVB3 [extracellular] + pmet_HMR_7587 [lysosome] → (alpha-D-mannosyl)2-beta-D-mannosyl-N-acetylglucosamine [lysosome] + 3 N-acetylglucosamine [lysosome] | several | - | HEXD | -
(No3) | 2.0032e-07 prot_P06865 [extracellular] + pmet_HMR_7587 [lysosome] → (alpha-D-mannosyl)2-beta-D-mannosyl-N-acetylglucosamine [lysosome] + 3 N-acetylglucosamine [lysosome] | several | - | HEXA | -
HMR 7255 | dehydrodolichol-diphosphate → dolichyl-diphosphate | cytosol | - | - | -
(No1) | dolichyl-diphosphate [cytosol] + H2O [cytosol] + 1.1574e-06 prot_Q86YN1 [extracellular] → dolichyl-phosphate [cytosol] + Pi [cytosol] | several | - | DOLPP1 | -
(arm) | PPi + trans,trans,cis-geranyl-geranyl-pp → pmet_HMR_1532 | cytosol | - | GGPS1 or FDPS | -
(No1) | pmet_HMR_1532 [cytosol] + 2.8935e-08 prot_O95749 [extracellular] → dimethylallyl-PP [cytosol] + farnesyl-PP [cytosol] | several | - | GGPS1 | -
(reversible) (arm) | dimethylallyl-PP + farnesyl-PP → pmet_HMR_1532_REV | cytosol | - | GGPS1 or FDPS | -
(reversible) (No1) | 2.8935e-08 prot_O95749 [extracellular] + pmet_HMR_1532_REV [cytosol] → PPi [cytosol] + trans,trans,cis-geranyl-geranyl-pp [cytosol] | several | - | GGPS1 | -
(No1) | isopentenyl-pPP [cytosol] + 17.6 trans,trans,cis-geranyl-geranyl-pp [cytosol] + 2.8935e-08 prot_Q86SQ9 [extracellular] → 0.1 dehydrodolichol-diphosphate [cytosol] + 17.6 PPi [cytosol] | several | - | DHDDS | -
(reversible) (No2) | 0.00024428 prot_P14324 [extracellular] + pmet_HMR_1532_REV [cytosol] → PPi [cytosol] + trans,trans,cis-geranyl-geranyl-pp [cytosol] | several | - | FDPS | -
(No2) | pmet_HMR_1532 [cytosol] + 0.00024428 prot_P14324 [extracellular] → dimethylallyl-PP [cytosol] + farnesyl-PP [cytosol] | several | - | FDPS | -